Phenylalanine, tyrosine and tryptophan biosynthesis in an organism or community that the file does not name
Subsystem of SRR9220395.asm1 (Gibbons-Lab/2021_microbiome_course_data), a genome-scale metabolic model of an organism or community that the file does not name. It holds 4 reactions and 4 genes.
The model file names no subsystems; reactions are grouped by the subsystem or pathway that their identifiers have in BiGG, VMH, KEGG or MetaCyc, so a group may be only a fragment of its pathway.

- Chorismate + Ammonium → Anthranilate + H2O + H+ + Pyruvate in the cytosol. Anthranilate synthase 2 (EC 4.1.3.27), encoded by k141_176_22 or k141_176_23 or (k141_176_22 and k141_176_23).
- L-Arogenate → CO2 + H2O + L-Phenylalanine in the cytosol. L-Arogenate hydro-lyase (EC 4.2.1.51, 4.2.1.91), encoded by k141_71_36.
- Nicotinamide adenine dinucleotide phosphate + Quinate ⇌ 3-Dehydroquinate + H+ + Nicotinamide adenine dinucleotide phosphate - reduced in the cytosol. Quinate dehydrogenase  NADP, encoded by k141_37_7.
- 3-Dehydroshikimate + H+ + Nicotinamide adenine dinucleotide - reduced → Nicotinamide adenine dinucleotide + Shikimate in the cytosol. SKDH_1, encoded by k141_37_7.